AGORA2 Staphylococcus aureus subsp aureus M899, a genome-scale metabolic model of Staphylococcus aureus subsp aureus M899: subsystems with one or two reactions

- 1-Hydroxy-2-naphthoate + 2 H+ + NADH + O2 => 1,2-Naphthalenediol + CO2 + H2O + NAD+ in the cytosol. Salicylate hydroxylase (EC 1.14.13.1), encoded by SAWG_RS17295.
- H+ + NADH + O2 + Salicylic acid, o-Hydroxybenzoic acid => Catechol + CO2 + H2O + NAD+ in the cytosol. salicylate,NADH:oxygen oxidoreductase (1-hydroxylating, decarboxylating) (EC 1.14.13.1), encoded by SAWG_RS17295.
Subsystem: Polycyclic aromatic hydrocarbon degradation

- 2-Hydroxymuconate <=> 4-Oxalocrotonate in the cytosol. 4-oxalocrotonate tautomerase (EC 5.3.2.6), encoded by SAWG_RS12350.
Subsystem: Benzoate degradation

- H2O + O-Phospho-4-hydroxy-L-threonine => 4-Hydroxy-L-threonine + phosphate in the cytosol. 4-Hydroxy-L-threonine synthase (EC 4.2.3.1), encoded by SAWG_RS12190.
- Glyceraldehyde 3-phosphate + L-glutamine + D-ribulose 5-phosphate(2-) => L-glutamate + 3 H2O + H+ + phosphate + Pyridoxal 5-phosphate in the cytosol. Pyridoxine biosynthesis glutamine amidotransferase (EC 2.4.2.-), encoded by SAWG_RS08485 or SAWG_RS08480.
Subsystem: Vitamin B6 metabolism

- 4-nitrophenyl phosphate(2-) + H2O => H+ + phosphate + 4-Hydroxynitrobenzene, p-Nitrophenol in the cytosol. 4-Nitrophenyl phosphate phosphohydrolase (EC 3.1.3.1, 3.1.3.2, 3.1.3.41), encoded by SAWG_RS05915.
- Benzamide + H2O => benzoate + Ammonium in the cytosol. Acylamide aminohydrolase (EC 3.5.1.4), encoded by SAWG_RS15945.
Subsystem: Aminobenzoate degradation

- formaldehyde + D-ribulose 5-phosphate(2-) <=> D-arabino-6-Phospho-hex-3-ulose in the cytosol. D-arabino-3-Hexulose 6-phosphate formaldehyde-lyase (EC 4.1.2.43), encoded by SAWG_RS08735.
- D-arabino-6-Phospho-hex-3-ulose <=> D-Fructose 6-phosphate in the cytosol. 6-phospho-3-hexuloisomerase (EC 5.3.1.27), encoded by SAWG_RS08740.
Subsystem: Methane metabolism

- 4 H+ [cytosol] + 0.5 O2 [cytosol] + Ubiquinol-8 [cytosol] => H2O [cytosol] + 4 H+ [extracellular space] + Ubiquinone-8 [cytosol]. Cytochrome Cbb3 oxidase (Ubiquinol) (EC 1.10.3.10), encoded by 585159.3.1108_10.peg or 585159.3.1109_9.peg or 585159.3.1110_11.peg or 585159.3.1111_12.peg.
- H2O + Diphosphate => H+ + 2 phosphate in the cytosol. Inorganic Diphosphatase (EC 3.6.1.1), encoded by SAWG_RS15250.
Subsystem: Oxidative phosphorylation

- L-Glutamyl-tRNA(Glu) + H+ + NADPH => L-Glutamate 1-semialdehyde + NADP+ + tRNA (Glu) in the cytosol. glutamyl-tRNA reductase (EC 1.2.1.70), encoded by SAWG_RS13885.
- ATP + L-glutamate + tRNA (Glu) => AMP + L-Glutamyl-tRNA(Glu) + Diphosphate in the cytosol. Glutamyl-tRNA synthetase (EC 6.1.1.17), encoded by SAWG_RS08525.
Subsystem: tRNA Charging

- CO2 + H2O <=> H+ + Bicarbonate in the cytosol. Carboxylic Acid Dissociation (EC 4.2.1.1), no gene assigned.
Subsystem: Miscellaneous

- H2O + selenomethionine <=> 2-Oxobutanoate + Methaneselenol + Ammonium in the cytosol. Cystathionine Gamma-Lyase (EC 4.4.1.1), encoded by 585159.3.571.peg.
Subsystem: Selenoamino acid metabolism

- H2O + Isochorismate => 2,3-Dihydro-2,3-dihydroxybenzoate + Pyruvate in the cytosol. isochorismatase (EC 3.3.2.1), encoded by SAWG_RS06010.
Subsystem: Biosynthesis of siderophore group nonribosomal peptides

- NADH + 2 Nitric oxide + 2 O2 => H+ + NAD+ + 2 Nitrate in the cytosol. nitric oxide dioxygenase (EC 1.14.12.17), encoded by 585159.3.373_88.peg.
- NADPH + 2 Nitric oxide + 2 O2 => H+ + NADP+ + 2 Nitrate in the cytosol. nitric oxide dioxygenase (EC 1.14.12.17), encoded by 585159.3.373_88.peg.
Subsystem: Nitrogen metabolism

- ATP + Lipoate <=> lipoyl-AMP(1-) + Diphosphate in the cytosol. RE1944 (EC 2.3.1.65), encoded by SAWG_RS07665 or SAWG_RS10680.
Subsystem: Lipoate metabolism

- 5 H+ + 3 NADPH + Sulfite => 3 H2O + Hydrogen sulfide + 3 NADP+ in the cytosol. sulfite reductase (NADPH2) (EC 1.8.1.2), encoded by 585159.3.94_15.peg or 585159.3.95_15.peg.
- H+ + NADPH + Oxidized thioredoxin <=> NADP+ + Reduced thioredoxin in the cytosol. Thioredoxin reductase (EC 1.8.1.9), encoded by SAWG_RS12915 or SAWG_RS17655 or SAWG_RS09715.
Subsystem: Sulfur metabolism

- H2O + Peptide-L-methionine + Oxidized thioredoxin <=> Peptide-L-methionine (R)-S-oxide + Reduced thioredoxin in the cytosol. Peptide-methionine thioredoxin-disulfide S-oxidoreductase, encoded by SAWG_RS0104760.
Subsystem: Others